chlorobenzene degradation in Isoalcanivorax pacificus
Subsystem of Alcanivorax-pacificus (paromita98/RECONSTRUCTION-OF-GENOME-SCALE-METABOLIC-MODEL), a genome-scale metabolic model of Isoalcanivorax pacificus. It holds 4 reactions.

1. rxn04646, EC 1.14.12.26
   H+ + O2 + NADH + Trichlorobenzene A => NAD + 3,4,6-Trichloro-cis-1,2-dihydroxycyclohexa-3,5-diene  (cytosol)

2. rxn04671, EC 1.14.12.26
   H+ + O2 + NADH + Chlorobenzene => NAD + 3-Chloro-cis-1,2-dihydroxycyclohexa-3,5-diene  (cytosol)

3. RXN-9853, EC 1.14.12.26
   H+ + O2 + NADH + 1,3-Dichlorobenzene => NAD + (1R,2S)-3,5-dichlorocyclohexa-3,5-diene-1,2-diol  (cytosol)

4. RXN-9878, EC 1.14.12.26
   H+ + O2 + NADH + o-Dichlorobenzene => NAD + (1R,2S)-3,4-dichlorocyclohexa-3,5-diene-1,2-diol  (cytosol)